# beta-Alanine metabolism - Helicobacter pylori 52
KEGG pathway hpz00410
Organism: Helicobacter pylori 52 (Prokaryotes > Bacteria > Campylobacterota > Helicobacter)
Genes are placed on KEGG's reference pathway by orthology. The organism may not use every step.
Class: Metabolism > Metabolism of other amino acids

[Reactions]
  beta-Alanine => Pantothenate. ATP + (R)-Pantoate + beta-Alanine <=> AMP + Diphosphate + Pantothenate (R02473, EC 6.3.2.1). Catalysed by pantoate--beta-alanine ligase: panC (HPKB_0006).
  L-Aspartate => beta-Alanine. L-Aspartate <=> beta-Alanine + CO2 (R00489, EC 4.1.1.11). Catalysed by aspartate 1-decarboxylase: HPKB_1288.
